Pathway: 2-Oxocarboxylic acid metabolism - Corynebacterium uberis
KEGG pathway cuw01210
Organism: Corynebacterium uberis (Prokaryotes > Bacteria > Actinomycetota > Corynebacterium)
Genes are placed on KEGG's reference pathway by orthology. The organism may not use every step.
Only part of this genome's gene assignments is listed here.
Class: Pathway map

2-Oxocarboxylic acids, also called 2-oxo acids and alpha-keto acids, are the most elementary set of metabolites that includes pyruvate (2-oxopropanoate), 2-oxobutanoate, oxaloacetate (2-oxosuccinate) and 2-oxoglutarate. This diagram illustrates the architecture of chain extension and modification reaction modules for 2-oxocarboxylic acids. The chain extension module RM001 is a tricarboxylic pathway where acetyl-CoA derived carbon is used to extend the chain length by one. The chain modification modules RM002 (including RM032) and RM033, together with a reductive amination step (RC00006 or RC00036), generate basic and branched-chain amino acids, respectively. The modification module RM030 is used in the biosynthesis of glucosinolates, a class of plant secondary metabolites, for conversion to oxime followed by addition of thio-glucose moiety. Furthermore, the chain extension from 2-oxoadipate to 2-oxosuberate is followed by coenzyme B biosynthesis in methonogenic archaea.

Valine/isoleucine biosynthesis, pyruvate => valine / 2-oxobutanoate => isoleucine (module M00019, complete in this genome):
1. Pyruvate => (S)-2-Acetolactate. (S)-2-Acetolactate + CO2 <=> 2 Pyruvate (R00226, EC 2.2.1.6). Catalysed by acetolactate synthase I/II/III large subunit: LH390_05045; acetolactate synthase I/III small subunit: ilvN (LH390_05050).
2. (S)-2-Acetolactate <=> 3-Hydroxy-3-methyl-2-oxobutanoic acid (R05071, EC 1.1.1.86). Catalysed by ketol-acid reductoisomerase: ilvC (LH390_05055).
3. 3-Hydroxy-3-methyl-2-oxobutanoic acid => (R)-2,3-Dihydroxy-3-methylbutanoate. (R)-2,3-Dihydroxy-3-methylbutanoate + NADP+ <=> 3-Hydroxy-3-methyl-2-oxobutanoic acid + NADPH + H+ (R04440, EC 1.1.1.86). Catalysed by ketol-acid reductoisomerase: ilvC.
- Alternative to steps 2-3: (S)-2-Acetolactate => (R)-2,3-Dihydroxy-3-methylbutanoate. (R)-2,3-Dihydroxy-3-methylbutanoate + NADP+ <=> (S)-2-Acetolactate + NADPH + H+ (R04439, EC 1.1.1.86). Catalysed by ketol-acid reductoisomerase: ilvC.
4. (R)-2,3-Dihydroxy-3-methylbutanoate => 3-Methyl-2-oxobutanoic acid. (R)-2,3-Dihydroxy-3-methylbutanoate <=> 3-Methyl-2-oxobutanoic acid + H2O (R04441, EC 4.2.1.9). Catalysed by dihydroxy-acid dehydratase: ilvD (LH390_05030).
5. 3-Methyl-2-oxobutanoic acid <=> L-Valine. L-Valine + 2-Oxoglutarate <=> 3-Methyl-2-oxobutanoic acid + L-Glutamate (R01214, EC 2.6.1.42). Catalysed by branched-chain amino acid aminotransferase: LH390_07800.
6. New starting compound: 2-Oxobutanoate => (S)-2-Aceto-2-hydroxybutanoate. Pyruvate + 2-Oxobutanoate <=> (S)-2-Aceto-2-hydroxybutanoate + CO2 (R08648, EC 2.2.1.6). Catalysed by acetolactate synthase I/II/III large subunit: LH390_05045; acetolactate synthase I/III small subunit: ilvN.
7. (S)-2-Aceto-2-hydroxybutanoate <=> (R)-3-Hydroxy-3-methyl-2-oxopentanoate (R05069, EC 1.1.1.86). Catalysed by ketol-acid reductoisomerase: ilvC.
8. (R)-3-Hydroxy-3-methyl-2-oxopentanoate => (R)-2,3-Dihydroxy-3-methylpentanoate. (R)-2,3-Dihydroxy-3-methylpentanoate + NADP+ <=> (R)-3-Hydroxy-3-methyl-2-oxopentanoate + NADPH + H+ (R05068, EC 1.1.1.86). Catalysed by ketol-acid reductoisomerase: ilvC.
9. (R)-2,3-Dihydroxy-3-methylpentanoate => (S)-3-Methyl-2-oxopentanoic acid. (R)-2,3-Dihydroxy-3-methylpentanoate <=> (S)-3-Methyl-2-oxopentanoic acid + H2O (R05070, EC 4.2.1.9). Catalysed by dihydroxy-acid dehydratase: ilvD.
10. (S)-3-Methyl-2-oxopentanoic acid <=> L-Isoleucine. L-Isoleucine + 2-Oxoglutarate <=> (S)-3-Methyl-2-oxopentanoic acid + L-Glutamate (R02199, EC 2.6.1.42). Catalysed by branched-chain amino acid aminotransferase: LH390_07800.

Citrate cycle, first carbon oxidation, oxaloacetate => 2-oxoglutarate (module M00010, complete in this genome):
1. Oxaloacetate + Acetyl-CoA => Citrate. Citrate + CoA <=> Acetyl-CoA + H2O + Oxaloacetate (R00351, EC 2.3.3.1, 2.3.3.5). Catalysed by citrate synthase: LH390_03175; 2-methylcitrate synthase: LH390_02640.
2. Citrate => Isocitrate. Citrate <=> cis-Aconitate + H2O (R01325, EC 4.2.1.3). Catalysed by aconitate hydratase: can (LH390_05955). Then: Isocitrate <=> cis-Aconitate + H2O (R01900, EC 4.2.1.3). Catalysed by aconitate hydratase: can. Alternatively: Citrate <=> Isocitrate (R01324, EC 4.2.1.3). Catalysed by aconitate hydratase: can.
3. Isocitrate => 2-Oxoglutarate. Isocitrate + NADP+ <=> Oxalosuccinate + NADPH + H+ (R01899, EC 1.1.1.42). Catalysed by isocitrate dehydrogenase: LH390_02510. Then: Oxalosuccinate <=> 2-Oxoglutarate + CO2 (R00268, EC 1.1.1.42). Catalysed by isocitrate dehydrogenase: LH390_02510. Alternatively: Isocitrate + NADP+ <=> 2-Oxoglutarate + CO2 + NADPH + H+ (R00267, EC 1.1.1.42). Catalysed by isocitrate dehydrogenase: LH390_02510.

Ornithine biosynthesis, glutamate => ornithine (module M00028, complete in this genome):
1. L-Glutamate => N-Acetyl-L-glutamate. Acetyl-CoA + L-Glutamate <=> CoA + N-Acetyl-L-glutamate (R00259, EC 2.3.1.1). Catalysed by glutamate N-acetyltransferase / amino-acid N-acetyltransferase: argJ (LH390_05375); N-acetylglutamate synthase: LH390_10260.
2. N-Acetyl-L-glutamate => N-Acetyl-L-glutamate 5-phosphate. ATP + N-Acetyl-L-glutamate <=> ADP + N-Acetyl-L-glutamate 5-phosphate (R02649, EC 2.7.2.8). Catalysed by acetylglutamate kinase: argB (LH390_05380).
3. N-Acetyl-L-glutamate 5-phosphate => N-Acetyl-L-glutamate 5-semialdehyde. N-Acetyl-L-glutamate 5-semialdehyde + Orthophosphate + NADP+ <=> N-Acetyl-L-glutamate 5-phosphate + NADPH + H+ (R03443, EC 1.2.1.38). Catalysed by N-acetyl-gamma-glutamyl-phosphate reductase: argC (LH390_05370).
4. N-Acetyl-L-glutamate 5-semialdehyde => N-Acetylornithine. N-Acetylornithine + 2-Oxoglutarate <=> N-Acetyl-L-glutamate 5-semialdehyde + L-Glutamate (R02283, EC 2.6.1.11). Catalysed by acetylornithine/N-succinyldiaminopimelate aminotransferase: LH390_05385.
5. N-Acetylornithine => L-Ornithine. N-Acetylornithine + L-Glutamate <=> L-Ornithine + N-Acetyl-L-glutamate (R02282, EC 2.3.1.35). Catalysed by glutamate N-acetyltransferase / amino-acid N-acetyltransferase: argJ.

Leucine biosynthesis, 2-oxoisovalerate => 2-oxoisocaproate (module M00432, complete in this genome):
1. 3-Methyl-2-oxobutanoic acid + Acetyl-CoA => alpha-Isopropylmalate. alpha-Isopropylmalate + CoA <=> Acetyl-CoA + 3-Methyl-2-oxobutanoic acid + H2O (R01213, EC 2.3.3.13). Catalysed by 2-isopropylmalate synthase: leuA (LH390_00805).
2. alpha-Isopropylmalate => (2R,3S)-3-Isopropylmalate. alpha-Isopropylmalate <=> 2-Isopropylmaleate + H2O (R03968, EC 4.2.1.33). Catalysed by 3-isopropylmalate/(R)-2-methylmalate dehydratase large subunit: leuC (LH390_05160); 3-isopropylmalate/(R)-2-methylmalate dehydratase small subunit: leuD (LH390_05165). Then: (2R,3S)-3-Isopropylmalate <=> 2-Isopropylmaleate + H2O (R04001, EC 4.2.1.33). Catalysed by 3-isopropylmalate/(R)-2-methylmalate dehydratase large subunit: leuC; 3-isopropylmalate/(R)-2-methylmalate dehydratase small subunit: leuD.
3. (2R,3S)-3-Isopropylmalate => 4-Methyl-2-oxopentanoate. (2R,3S)-3-Isopropylmalate + NAD+ <=> (2S)-2-Isopropyl-3-oxosuccinate + NADH + H+ (R04426, EC 1.1.1.85). Catalysed by 3-isopropylmalate dehydrogenase: LH390_05085. Then: 4-Methyl-2-oxopentanoate + CO2 <=> (2S)-2-Isopropyl-3-oxosuccinate (R01652). Non-enzymatic.

Isoleucine biosynthesis, pyruvate => 2-oxobutanoate (module M00535, partly present):
1. Pyruvate => (R)-2-Methylmalate. Reaction R07399.
2. (R)-2-Methylmalate => 2-Methylmaleate. (R)-2-Methylmalate <=> 2-Methylmaleate + H2O (R03896, EC 4.2.1.35). Catalysed by 3-isopropylmalate/(R)-2-methylmalate dehydratase large subunit: leuC; 3-isopropylmalate/(R)-2-methylmalate dehydratase small subunit: leuD.
3. 2-Methylmaleate => D-erythro-3-Methylmalate. 2-Methylmaleate + H2O <=> D-erythro-3-Methylmalate (R03898, EC 4.2.1.35). Catalysed by 3-isopropylmalate/(R)-2-methylmalate dehydratase large subunit: leuC; 3-isopropylmalate/(R)-2-methylmalate dehydratase small subunit: leuD.
4. D-erythro-3-Methylmalate => 2-Oxobutanoate. 2-Oxobutanoate + CO2 + NADH + H+ <=> D-erythro-3-Methylmalate + NAD+ (R00994, EC 1.1.1.85). Catalysed by 3-isopropylmalate dehydrogenase: LH390_05085.

Further reactions:
- L-Aspartate => 4-Phospho-L-aspartate. ATP + L-Aspartate <=> ADP + 4-Phospho-L-aspartate (R00480, EC 2.7.2.4). Catalysed by aspartate kinase: LH390_00820.
- 4-Phospho-L-aspartate => L-Aspartate 4-semialdehyde. L-Aspartate 4-semialdehyde + Orthophosphate + NADP+ <=> 4-Phospho-L-aspartate + NADPH + H+ (R02291, EC 1.2.1.11). Catalysed by aspartate-semialdehyde dehydrogenase: LH390_00825.
- 2-Oxoglutarate <=> L-Glutamate. L-Alanine + 2-Oxoglutarate <=> Pyruvate + L-Glutamate (R00258, EC 2.6.1.2). Catalysed by alanine-synthesizing transaminase: LH390_10660.
- 2-Oxoglutarate => Succinyl-CoA. 2-Oxoglutarate + CoA + NAD+ <=> Succinyl-CoA + CO2 + NADH + H+ (R08549, EC 1.2.1.105). Catalysed by dihydrolipoyl dehydrogenase: lpdA (LH390_01130); multifunctional 2-oxoglutarate metabolism enzyme: LH390_04380.
- 2-Oxoadipate => Glutaryl-CoA. 2-Oxoadipate + CoA + NAD+ <=> Glutaryl-CoA + CO2 + NADH + H+ (R01933, EC 1.2.1.-). Catalysed by dihydrolipoyl dehydrogenase: lpdA.
- Pyruvate => Acetyl-CoA. Pyruvate + CoA + NAD+ <=> Acetyl-CoA + CO2 + NADH + H+ (R00209, EC 1.2.1.104). Catalysed by pyruvate dehydrogenase E1 component: aceE (LH390_07990); dihydrolipoyl dehydrogenase: lpdA; pyruvate dehydrogenase E2 component (dihydrolipoyllysine-residue acetyltransferase): sucB (LH390_07815).
- (S)-2-Acetolactate => (R)-Acetoin. (S)-2-Acetolactate <=> (R)-Acetoin + CO2 (R02948, EC 4.1.1.5). Catalysed by acetolactate decarboxylase: budA (LH390_04315).
- 3-Methyl-2-oxobutanoic acid => 2-Methylpropanoyl-CoA. 3-Methyl-2-oxobutanoic acid + CoA + NAD+ <=> 2-Methylpropanoyl-CoA + CO2 + NADH + H+ (R01210, EC 1.2.1.25). Catalysed by dihydrolipoyl dehydrogenase: lpdA.
- 2-Oxobutanoate <=> (S)-2-Aminobutanoate. (S)-2-Aminobutanoate + 2-Oxoglutarate <=> 2-Oxobutanoate + L-Glutamate (R10991, EC 2.6.1.42). Catalysed by branched-chain amino acid aminotransferase: LH390_07800.
- (S)-3-Methyl-2-oxopentanoic acid => (S)-2-Methylbutanoyl-CoA. (S)-3-Methyl-2-oxopentanoic acid + CoA + NAD+ <=> (S)-2-Methylbutanoyl-CoA + CO2 + NADH + H+ (R03171, EC 1.2.1.25). Catalysed by dihydrolipoyl dehydrogenase: lpdA.
- alpha-Isopropylmalate => (2R,3S)-3-Isopropylmalate. (2R,3S)-3-Isopropylmalate <=> alpha-Isopropylmalate (R10170, EC 4.2.1.33). Catalysed by 3-isopropylmalate/(R)-2-methylmalate dehydratase large subunit: leuC; 3-isopropylmalate/(R)-2-methylmalate dehydratase small subunit: leuD.
- (2R,3S)-3-Isopropylmalate => 4-Methyl-2-oxopentanoate. (2R,3S)-3-Isopropylmalate + NAD+ <=> 4-Methyl-2-oxopentanoate + CO2 + NADH + H+ (R10052, EC 1.1.1.85). Catalysed by 3-isopropylmalate dehydrogenase: LH390_05085.
- 4-Methyl-2-oxopentanoate <=> L-Leucine. L-Leucine + 2-Oxoglutarate <=> 4-Methyl-2-oxopentanoate + L-Glutamate (R01090, EC 2.6.1.42). Catalysed by branched-chain amino acid aminotransferase: LH390_07800.
- 4-Methyl-2-oxopentanoate => 3-Methylbutanoyl-CoA. 4-Methyl-2-oxopentanoate + CoA + NAD+ <=> 3-Methylbutanoyl-CoA + CO2 + NADH + H+ (R01651, EC 1.2.1.25). Catalysed by dihydrolipoyl dehydrogenase: lpdA.
- 2-(2'-Methylthio)ethylmalic acid <=> 3-(2'-Methylthio)ethylmalic acid (R08620, EC 4.2.1.170). Catalysed by 3-isopropylmalate/(R)-2-methylmalate dehydratase large subunit: leuC.
- Links 2-Oxo-5-methylthiopentanoic acid and Homomethionine. 2-Oxo-5-methylthiopentanoic acid + L-Amino acid <=> Homomethionine + 2-Oxo acid (R08622, EC 2.6.1.-). Catalysed by branched-chain amino acid aminotransferase: LH390_07800.
- 2-(3'-Methylthio)propylmalic acid <=> 3-(3'-Methylthio)propylmalic acid (R08624, EC 4.2.1.170). Catalysed by 3-isopropylmalate/(R)-2-methylmalate dehydratase large subunit: leuC.
- Links 2-Oxo-6-methylthiohexanoic acid and Dihomomethionine. 2-Oxo-6-methylthiohexanoic acid + L-Amino acid <=> Dihomomethionine + 2-Oxo acid (R08626, EC 2.6.1.-). Catalysed by branched-chain amino acid aminotransferase: LH390_07800.
- 2-(4'-Methylthio)butylmalic acid <=> 3-(4'-Methylthio)butylmalic acid (R08628, EC 4.2.1.170). Catalysed by 3-isopropylmalate/(R)-2-methylmalate dehydratase large subunit: leuC.
- 2-(5'-Methylthio)pentylmalic acid <=> 3-(5'-Methylthio)pentylmalic acid (R08634, EC 4.2.1.170). Catalysed by 3-isopropylmalate/(R)-2-methylmalate dehydratase large subunit: leuC.
- 2-(6'-Methylthio)hexylmalic acid <=> 3-(6'-Methylthio)hexylmalic acid (R08641, EC 4.2.1.170). Catalysed by 3-isopropylmalate/(R)-2-methylmalate dehydratase large subunit: leuC.
- 2-(7'-Methylthio)heptylmalic acid <=> 3-(7'-Methylthio)heptylmalic acid (R08645, EC 4.2.1.170). Catalysed by 3-isopropylmalate/(R)-2-methylmalate dehydratase large subunit: leuC.

Modules complete in this genome:
- Valine/isoleucine biosynthesis, pyruvate => valine / 2-oxobutanoate => isoleucine (M00019)
- Ornithine biosynthesis, glutamate => ornithine (M00028)
- Citrate cycle, first carbon oxidation, oxaloacetate => 2-oxoglutarate (M00010)
- Citrate cycle, second carbon oxidation, 2-oxoglutarate => oxaloacetate (M00011)
- Leucine biosynthesis, 2-oxoisovalerate => 2-oxoisocaproate (M00432)
- Pyruvate oxidation, pyruvate => acetyl-CoA (M00307)

Related pathways:
- Citrate cycle (TCA cycle); Arginine biosynthesis; Alanine, aspartate and glutamate metabolism; Glycine, serine and threonine metabolism; Cysteine and methionine metabolism; Valine, leucine and isoleucine biosynthesis; Lysine biosynthesis; Lysine degradation; Pyruvate metabolism; Propanoate metabolism; Methane metabolism
